Streptococcus_37 (cgj-tang/MAMBO_MCMC_run): genome-scale metabolic model of an organism or community that the file does not name
File Streptococcus_37.xml in the GitHub repository cgj-tang/MAMBO_MCMC_run.

The model has 917 reactions, 872 metabolites and 533 genes. Metabolites by compartment: cytosol_0 786, extracellular_0 86.
The model file names no subsystems; reactions are grouped by the subsystem or pathway that their identifiers have in BiGG, VMH, KEGG or MetaCyc, so a group may be only a fragment of its pathway.

Subsystems (reactions, genes):
- Reactions with no subsystem: 294, 180
- Transport: 96, 83
- Exchange and demand reactions: 89, 0
- Pyrimidine metabolism: 48, 38
- Purine metabolism: 44, 33
- Fatty acid biosynthesis: 24, 5
- Phenylalanine, tyrosine and tryptophan biosynthesis: 18, 17
- Glycolysis / Gluconeogenesis: 17, 19
- Amino sugar and nucleotide sugar metabolism: 15, 19
- Porphyrin and chlorophyll metabolism: 15, 3
- Folate biosynthesis: 14, 7
- Pentose phosphate pathway: 13, 12
- Glycine, serine and threonine metabolism: 12, 14
- Ubiquinone and other terpenoid-quinone biosynthesis: 11, 1
- Galactose metabolism: 10, 12
- Pantothenate and CoA biosynthesis: 10, 9
- Starch and sucrose metabolism: 9, 8
- Lysine biosynthesis: 9, 6
- Cysteine and methionine metabolism: 9, 8
- Valine, leucine and isoleucine biosynthesis: 9, 7
- Arginine and proline metabolism: 9, 6
- Pyruvate metabolism: 9, 12
- Nicotinate and nicotinamide metabolism: 9, 8
- One carbon pool by folate: 8, 6
- Terpenoid backbone biosynthesis: 8, 5
- Alanine, aspartate and glutamate metabolism: 7, 9
- Streptomycin biosynthesis: 6, 6
- Peptidoglycan biosynthesis: 6, 4
- Fructose and mannose metabolism: 5, 7
- Glycerophospholipid metabolism: 5, 3
- Histidine metabolism: 4, 4
- Vitamin B6 metabolism: 4, 2
- D-Glutamine and D-glutamate metabolism: 3, 3
- Glycerolipid metabolism: 3, 5
- Valine, leucine and isoleucine degradation: 3, 1
- Methane metabolism: 3, 3
- Thiamine metabolism: 3, 2
- Pentose and glucuronate interconversions: 3, 4
- Propanoate metabolism: 3, 3
- Glutathione metabolism: 3, 3
- Taurine and hypotaurine metabolism: 2, 2
- Butanoate metabolism: 2, 2
- superpathway of chorismate metabolism: 2, 1
- D-Alanine metabolism: 2, 2
- Inositol phosphate metabolism: 2, 1
- Riboflavin metabolism: 2, 1
- Phenylalanine metabolism: 2, 2
- Carbon fixation in photosynthetic organisms: 2, 2
- Nitrogen metabolism: 2, 1
- Lipoic acid metabolism: 1, 1
- poly(ribitol phosphate) wall teichoic acid biosynthesis I (B. subtilis): 1, 1
- pentose phosphate pathway (oxidative branch) I: 1, 1
- S-adenosyl-L-methionine cycle I: 1, 1
- superoxide radicals degradation: 1, 1
- Biosynthesis of siderophore group nonribosomal peptides: 1, 1
- superpathway of phospholipid biosynthesis I (bacteria): 1, 2
- ATP biosynthesis: 1, 8
- sedoheptulose bisphosphate bypass: 1, 1
- Butirosin and neomycin biosynthesis: 1, 1
- Benzoate degradation: 1, 1
- Glyoxylate and dicarboxylate metabolism: 1, 2
- L-lysine biosynthesis I: 1, 1
- Biotin metabolism: 1, 1
- superpathway of histidine, purine, and pyrimidine biosynthesis: 1, 3
- Synthesis and degradation of ketone bodies: 1, 1
- aerobic respiration I (cytochrome c): 1, 1
- enterobacterial common antigen biosynthesis: 1, 1
- Carbon fixation pathways in prokaryotes: 1, 1
- (aminomethyl)phosphonate degradation: 1, 1
- acetoin degradation: 1, 4
- aminopropanol phosphate biosynthesis II: 1, 0
- Tropane, piperidine and pyridine alkaloid biosynthesis: 1, 0
- Lysine degradation: 1, 0
- superpathway of ergosterol biosynthesis I: 1, 0
- L-isoleucine degradation I: 1, 0
- Steroid biosynthesis: 1, 0
- L-leucine degradation I: 1, 0
- Fatty Acid Degradation: 1, 0

Biomass reaction GramPositiveBiomass auto biomass: 37.16 H2O + 41.2914 ATP + 0.00793966 NAD + 0.00793966 NADP + 0.00793966 CoA + 0.00793966 FAD + 0.00793966 Pyridoxal phosphate + 0.00793966 S-Adenosyl-L-methionine + 0.261005 L-Glutamate + 0.00793966 Heme + 0.00793966 Mn2+ + 0.409331 Glycine + 0.00793966 Zn2+ + 0.267561 L-Alanine + 0.0424026 GTP + 0.323695 L-Lysine + 0.148326 L-Aspartate + 0.00793966 GSH + 0.00793966 Sulfate + 0.193398 L-Arginine + 0.0261242 CTP + 0.261005 L-Glutamine + 0.216753 L-Serine + 0.00793966 TPP + 0.00793966 Cu2+ + 0.113498 L-Methionine + 0.0282247 UTP + 0.00793966 Ca2+ + 0.0544956 L-Tryptophan + 0.176189 L-Phenylalanine + 0.11104 L-Tyrosine + 0.056954 L-Cysteine + 0.00793966 Tetrahydrofolate + 0.00793966 Cl- + 0.34746 L-Leucine + 0.0158708 dATP + 0.00793966 Putrescine + 0.0819482 L-Histidine + 0.161028 L-Proline + 0.148326 L-Asparagine + 0.00793966 Co2+ + 0.307716 L-Valine + 0.186842 L-Threonine + 0.00793966 Calomide + 0.00793966 10-Formyltetrahydrofolate + 0.00793966 K+ + 0.00793966 Riboflavin + 0.011005 dGTP + 0.00793966 Mg + 0.00793966 Spermidine + 0.270429 L-Isoleucine + 0.00793966 5-Methyltetrahydrofolate + 0.011005 dCTP + 0.0158708 TTP + 0.00793966 Siroheme + 0.00180606 Bactoprenyl diphosphate + 0.00793966 Fe2+ + 0.00793966 fe3 + 0.00180606 tcam + 0.00793966 ACP + 0.00793966 2-Demethylmenaquinone 8 + 0.00793966 Menaquinone 8 + 0.00858713 phosphatidylethanolamine dioctadecanoyl + 0.00858713 Phosphatidylglycerol dioctadecanoyl + 0.00793966 Ubiquinone-8 + 0.00180606 Peptidoglycan polymer (n subunits) + 0.00180606 glycerol teichoic acid (n=45), linked, unsubstituted + 0.00180606 glycerol teichoic acid (n=45), linked, D-ala substituted + 0.00180606 glycerol teichoic acid (n=45), linked, glucose substituted + 0.00858713 Diisoheptadecanoylphosphatidylethanolamine + 0.00858713 Dianteisoheptadecanoylphosphatidylethanolamine + 0.00858713 Diisoheptadecanoylphosphatidylglycerol + 0.00858713 Dianteisoheptadecanoylphosphatidylglycerol + 0.00180606 Stearoyllipoteichoic acid (n=24), linked, unsubstituted + 0.00180606 Isoheptadecanoyllipoteichoic acid (n=24), linked, unsubstituted + 0.00180606 Anteisoheptadecanoyllipoteichoic acid (n=24), linked, unsubstituted + 0.00180606 Stearoyllipoteichoic acid (n=24), linked, glucose substituted + 0.00180606 Isoheptadecanoyllipoteichoic acid (n=24), linked, glucose substituted + 0.00180606 Anteisoheptadecanoyllipoteichoic acid (n=24), linked, glucose substituted + 0.00180606 Stearoyllipoteichoic acid (n=24), linked, N-acetyl-D-glucosamine + 0.00180606 Isoheptadecanoyllipoteichoic acid (n=24), linked, N-acetyl-D-glucosamine + 0.00180606 Anteisoheptadecanoyllipoteichoic acid (n=24), linked, N-acetyl-D-glucosamine + 0.00180606 Stearoyllipoteichoic acid (n=24), linked, D-alanine substituted + 0.00180606 Isoheptadecanoyllipoteichoic acid (n=24), linked, D-alanine substituted + 0.00180606 Anteisoheptadecanoyllipoteichoic acid (n=24), linked, D-alanine substituted + 0.00858713 Stearoylcardiolipin (B. subtilis) + 0.00858713 Isoheptadecanoylcardiolipin (B. subtilis) + 0.00858713 Anteisoheptadecanoylcardiolipin (B. subtilis) + Protein biosynthesis + DNA replication + RNA transcription => 41.257 ADP + 41.2491 Phosphate + 0.184898 PPi + 41.257 H+ + 0.00793966 Dimethylbenzimidazole + 0.00793966 Cobinamide + Biomass + 0.00793966 apo-ACP + 0.00722423 Peptidoglycan polymer (n-1 subunits)